SRR9205619.asm1 (Gibbons-Lab/2021_microbiome_course_data): Pantothenate and CoA biosynthesis
Organism: an organism or community that the file does not name
3 reactions and 2 genes.
The model file names no subsystems; reactions are grouped by the subsystem or pathway that their identifiers have in BiGG, VMH, KEGG or MetaCyc, so a group may be only a fragment of its pathway.

reaction | equation | compartment | EC | gene rule | PMID
2-dehydropantoate formaldehyde-lyase (3-methyl-2-oxobutanoate-forming) | 2-Dehydropantoate ⇌ 3-Methyl-2-oxobutanoate + Formaldehyde | cytosol | 2.1.2.11, 4.1.2.12 | k141_1044_17 | -
Pantoate---beta-alanine ligase | Beta-Alanine + ATP + (R)-Pantoate → AMP + H+ + (R)-Pantothenate + Diphosphate | cytosol | 6.3.2.1 | k141_1379_13 | -
PNCDC_1 | H+ + N-Pantothenoylcysteine ⇌ CO2 + Pantetheine | cytosol | - | - | -

Genes: k141_1044_17, k141_1379_13